One subsystem of Lactobacillus crispatus strain VMC5 (Tjmoutinho/Lactobacillus), a genome-scale metabolic model of Lactobacillus crispatus: 4 reactions and 5 genes.
The model file names no subsystems; reactions are grouped by the subsystem or pathway that their identifiers have in BiGG, VMH, KEGG or MetaCyc, so a group may be only a fragment of its pathway.

1. L-tyrosine carboxy-lyase (tyramine-forming), EC 4.1.1.25, 4.1.1.28
   H+ + L-Tyrosine => CO2 + Tyramine  (cytosol)
   Genes: 47770_._31_._peg_._1849

2. 3,4-Dihydroxy-L-phenylalanine carboxy-lyase, EC 4.1.1.25, 4.1.1.28
   H+ + L-Dopa <=> CO2 + Dopamine  (cytosol)
   Genes: 47770_._31_._peg_._1849

3. 4-Hydroxyphenylpyruvate:oxygen oxidoreductase (decarboxylating), EC 1.2.3.13
   O2 + 2 p-hydroxyphenylpyruvate <=> 2 CO2 + 2 4-Hydroxyphenylacetate  (cytosol)
   Genes: 47770_._31_._peg_._2070

4. 3,4-Dihydroxyphenylethyleneglycol:NAD+ oxidoreductase, EC 1.1.1.1
   NAD + 3,4-Dihydroxyphenylethyleneglycol <=> NADH + H+ + 3,4-Dihydroxymandelaldehyde  (cytosol)
   Genes: 47770_._31_._peg_._2512 or 47770_._31_._peg_._2513 or 47770_._31_._peg_._663

Genes: 47770_._31_._peg_._1849, 47770_._31_._peg_._2070, 47770_._31_._peg_._2512, 47770_._31_._peg_._2513, 47770_._31_._peg_._663

Subsystem: Tyrosine metabolism